One subsystem of AAA027M14Balanced (celawson87/reverseEcology), a genome-scale metabolic model of an organism or community that the file does not name: 18 reactions and 1 gene.

1. aminopeptidase
   H2O + ala-L-Thr-L <-> L-Threonine + L-Alanine  (cytoplasm)
   Genes: kb|g.236162.CDS.204

2. aminopeptidase
   H2O + ala-L-glu-L <-> L-Alanine + L-Glutamate  (cytoplasm)
   Genes: kb|g.236162.CDS.204

3. aminopeptidase
   H2O + gly-glu-L <-> Glycine + L-Glutamate  (cytoplasm)
   Genes: kb|g.236162.CDS.204

4. aminopeptidase, EC 3.4.13.18
   H2O + gly-asp-L <-> Glycine + L-Aspartate  (cytoplasm)
   Genes: kb|g.236162.CDS.204

5. Gly-Cys aminopeptidase, EC 3.4.11.2
   H2O + Gly-Cys <-> Glycine + L-Cysteine  (cytoplasm)
   Genes: kb|g.236162.CDS.204

6. aminopeptidase
   H2O + gly-asn-L <-> Glycine + L-Asparagine  (cytoplasm)
   Genes: kb|g.236162.CDS.204

7. Gly-Leu aminopeptidase, EC 3.4.11.2
   H2O + Gly-Leu <-> Glycine + L-Leucine  (cytoplasm)
   Genes: kb|g.236162.CDS.204

8. aminopeptidase, EC 3.4.13.18
   H2O + L-alanylglycine <-> Glycine + L-Alanine  (cytoplasm)
   Genes: kb|g.236162.CDS.204

9. membrane alanyl aminopeptidase, EC 3.4.11.2, 3.4.11.1, 3.4.11.23, 3.4.13.3
   H2O + Cys-Gly <-> Glycine + L-Cysteine  (cytoplasm)
   Genes: kb|g.236162.CDS.204

10. aminopeptidase, EC 3.4.13.18
   H2O + Gly-Gln <-> Glycine + L-Glutamine  (cytoplasm)
   Genes: kb|g.236162.CDS.204

11. Gly-Phe aminopeptidase, EC 3.4.11.2
   H2O + Gly-Phe <-> Glycine + L-Phenylalanine  (cytoplasm)
   Genes: kb|g.236162.CDS.204

12. Gly-Try aminopeptidase, EC 3.4.11.2
   H2O + Gly-Tyr <-> Glycine + L-Tyrosine  (cytoplasm)
   Genes: kb|g.236162.CDS.204

13. aminopeptidase, EC 3.4.13.18
   H2O + Gly-Met <-> Glycine + L-Methionine  (cytoplasm)
   Genes: kb|g.236162.CDS.204

14. aminopeptidase, EC 3.4.13.18
   H2O + Ala-Gln <-> L-Alanine + L-Glutamine  (cytoplasm)
   Genes: kb|g.236162.CDS.204

15. aminopeptidase, EC 3.4.13.18
   H2O + ala-L-asp-L <-> L-Alanine + L-Aspartate  (cytoplasm)
   Genes: kb|g.236162.CDS.204

16. aminopeptidase, EC 3.4.13.18
   H2O + Ala-His <-> L-Alanine + L-Histidine  (cytoplasm)
   Genes: kb|g.236162.CDS.204

17. aminopeptidase
   H2O + gly-pro-L -> Glycine + H+ + L-Proline  (cytoplasm)
   Genes: kb|g.236162.CDS.204

18. aminopeptidase, EC 3.4.13.18
   H2O + Ala-Leu -> L-Alanine + L-Leucine  (cytoplasm)
   Genes: kb|g.236162.CDS.204

Subsystem: Recycling of Peptidoglycan Amino Acids|Protein degradation